exchange in an organism or community that the file does not name
Subsystem of Model Exported from COBRA Toolbox (emilpaulitz/PCM), a genome-scale metabolic model of an organism or community that the file does not name. It holds 26 reactions.

reaction | equation | compartment | EC | gene rule | PMID
Exch_C00026[c]: C00026[c]_EX | <-> alpha-Ketoglutarate, 2-Oxoglutarate [cytosol] + 5 constraint for import of oxaloacetate wrt carbon balance [chloroplast] | several | - | - | -
Exch_C00022[c]: C00022[c]_EX | Pyruvate [cytosol] + 3 constraint for import of oxaloacetate wrt carbon balance [chloroplast] -> | several | - | - | -
Boundary reactions, cytosol, leaves the system: Adenosine 5-triphosphate; Adenosine 5-diphosphate; Glucose; Oxaloacetate; Phosphoenolpyruvate; Dihydroxyacetone phosphate; Glyceraldehyde 3-phosphate; Malate; 3-Phosphoglycerate; D-Ribulose 5-phosphate; Maltose; D-Xylulose 5-phosphate; D-Erythrose 4-phosphate; gamma-L-Glutamyl-L-cysteine; Selenohomocysteine.
Boundary reactions, cytosol, both ways: Orthophosphate; Glycolate; D-glycerate; 5,6,7,8-Tetrahydrofolate; Ammonia; Selenate.
Boundary reactions, chloroplast, leaves the system: D-Alanine; Pseudouridine; Hydrogen cyanide.